Benzoxazinoid biosynthesis in Lactococcus lactis subsp. lactis (strain IL1403)
Subsystem of Path2Models BMID000000140857, a genome-scale metabolic model of Lactococcus lactis subsp. lactis (strain IL1403). It holds 1 reaction and 1 gene.
The model assigns no subsystems; reactions are grouped by the KEGG pathway of their KEGG reaction, so a group may be only a fragment of its pathway. Arrows are two-way because the pipeline did not curate directions.

1. (1S,2R)-1-C-(indol-3-yl)glycerol 3-phosphate D-glyceraldehyde-3-phosphate-lyase (MNXR5141_i), EC 4.1.2.8, 4.2.1.20
   indole + D-glyceraldehyde 3-phosphate <=> (1S,2R)-1-C-(indol-3-yl)glycerol 3-phosphate(2-)  (intracellular)
   Genes: L0048